Histidine metabolism in Ruminococcus champanellensis (metagenomic species pangenome msp_0367)
Subsystem of Gut microbiome atlas model msp_0367, a genome-scale metabolic model of Ruminococcus champanellensis (metagenomic species pangenome msp_0367). It holds 11 reactions.
The model file names no subsystems; reactions are grouped by the subsystem or pathway that their identifiers have in BiGG, VMH, KEGG or MetaCyc, so a group may be only a fragment of its pathway.

1. 1-(5-Phospho-D-ribosyl)-ATP:pyrophosphate phosphoribosyl-transferase, EC 2.4.2.17
   ATP + PRPP → PPi + Phosphoribosyl-ATP  (cytosol)

2. Phosphoribosyl-ATP pyrophosphohydrolase, EC 3.6.1.31
   H2O + Phosphoribosyl-ATP → PPi + Phosphoribosyl-AMP  (cytosol)

3. 1-(5-phospho-D-ribosyl)-AMP 1,6-hydrolase, EC 3.5.4.19
   H2O + Phosphoribosyl-AMP ⇌ phosphoribosylformiminoaicar-phosphate  (cytosol)

4. N-(5'-Phospho-D-ribosylformimino)-5-amino-1-, EC 5.3.1.16
   phosphoribosylformiminoaicar-phosphate ⇌ phosphoribulosylformimino-AICAR-phosphate  (cytosol)

5. Imidazole-glycerol-3-phosphate synthase, EC 2.4.2.-, 4.1.3.-, 4.3.2.10
   L-Glutamine + phosphoribulosylformimino-AICAR-phosphate → L-Glutamate + H+ + D-erythro-imidazol-glycerol-phosphate + AICAR  (cytosol)

6. 5-Formiminotetrahydrofolate:L-glutamate N-formiminotransferase, EC 2.1.2.5
   L-Glutamate + 5-Formiminotetrahydrofolate ⇌ Tetrahydrofolate + N-Formimino-L-glutamate  (cytosol)

7. 5-Amino-2-oxopentanoate:2-oxoglutarate aminotransferase, EC 2.6.1.9
   2-Oxoglutarate + L-histidinol-phosphate ⇌ L-Glutamate + imidazole acetol-phosphate  (cytosol)

8. D-erythro-1-(Imidazol-4-yl)glycerol 3-phosphate hydro-lyase, EC 4.2.1.19
   D-erythro-imidazol-glycerol-phosphate → H2O + imidazole acetol-phosphate  (cytosol)

9. L-Histidine ammonia-lyase, EC 4.3.1.3
   L-Histidine ⇌ NH3 + Urocanate  (cytosol)

10. 4-imidazolone-5-propanoate amidohydrolase, EC 3.5.2.7
   H2O + 4-Imidazolone-5-propanoate → N-Formimino-L-glutamate  (cytosol)

11. L-Histidinol-phosphate phosphohydrolase, EC 3.1.3.15
   H2O + L-histidinol-phosphate → Phosphate + H+ + L-Histidinol  (cytosol)